# Cardiolipin Biosynthesis CL(8:0/14:0/a-17:0/i-19:0) (SMP0674516)

Organism: Rattus norvegicus
Category: Metabolite Pathway / Metabolic
Propagated by homology from SMP0230352

## Description
Cardiolipin (CL) is an important component of the inner mitochondrial membrane where it constitutes about 20% of the total lipid composition. It is essential for the optimal function of numerous enzymes that are involved in mitochondrial energy metabolism (Wikipedia). Cardiolipin biosynthesis occurs mainly in the mitochondria, but there also exists an alternative synthesis route for CDP-diacylglycerol that takes place in the endoplasmic reticulum. This second route may supplement this pathway. All membrane-localized enzymes are coloured dark green in the image. First, dihydroxyacetone phosphate (or glycerone phosphate) from glycolysis is used by the cytosolic enzyme glycerol-3-phosphate dehydrogenase [NAD(+)] to synthesize sn-glycerol 3-phosphate. Second, the mitochondrial outer membrane enzyme glycerol-3-phosphate acyltransferase esterifies an acyl-group to the sn-1 position of sn-glycerol 3-phosphate to form 1-acyl-sn-glycerol 3-phosphate (lysophosphatidic acid or LPA). Third, the enzyme 1-acyl-sn-glycerol-3-phosphate acyltransferase converts LPA into phosphatidic acid (PA or 1,2-diacyl-sn-glycerol 3-phosphate) by esterifying an acyl-group to the sn-2 position of the glycerol backbone. PA is then transferred to the inner mitochondrial membrane to continue cardiolipin synthesis. Fourth, magnesium-dependent phosphatidate cytidylyltransferase catalyzes the conversion of PA into CDP-diacylglycerol. Fifth, CDP-diacylglycerol--glycerol-3-phosphate 3-phosphatidyltransferase synthesizes phosphatidylglycerophosphate (PGP). Sixth, phosphatidylglycerophosphatase and protein-tyrosine phosphatase dephosphorylates PGP to form phosphatidylglycerol (PG). Last, cardiolipin synthase catalyzes the synthesis of cardiolipin by transferring a phosphatidyl group from a second CDP-diacylglycerol to PG. It requires a divalent metal cation cofactor.

## References
PMID 15057822, PMID 22673903, PMID 15489334, PMID 15632090